One subsystem of model_lp12 (SystemsBioinformatics/pub-data), a genome-scale metabolic model of Lactiplantibacillus plantarum WCFS1: 7 reactions and 15 genes.

1. R01353 (ATP+Propanoate<=>ADP+Propanoylphosphate)
   Propanoate + ATP ⇌ Propanoyl phosphate + ADP  (C 00001)
   Genes: lp_0310 or lp_0210
   KEGG R01353

2. R00921 (Propanoyl-CoA+Orthophosphate<=>Propanoylphosphate+CoA)
   Propanoyl-CoA + Orthophosphate ⇌ Propanoyl phosphate + CoA  (C 00001)
   Genes: lp_0807
   KEGG R00921

3. R02377 (Propane-1-ol+NAD+<=>Propanal+NADH+H+)
   Propane-1-ol + NAD+ ⇌ Propanal + H+ + NADH  (C 00001)
   Genes: lp_3051
   KEGG R02377

4. R07618 (EnzymeN6-(dihydrolipoyl)lysine+NAD+<=>EnzymeN6-(lipoyl)lysine+NADH+H+)
   Enzyme N6-(dihydrolipoyl)lysine + NAD+ ⇌ Enzyme N6-(lipoyl)lysine + H+ + NADH  (C 00001)
   Genes: lp_2151
   KEGG R07618

5. R00742 (ATP+Acetyl-CoA+HCO3-<=>ADP+Orthophosphate+Malonyl-CoA)
   HCO3- + Acetyl-CoA + ATP ⇌ ADP + Malonyl-CoA + Orthophosphate  (C 00001)
   Genes: lp_1678 or lp_0592 or lp_0589 or lp_1680 or lp_0590
   KEGG R00742

6. R01000 (2-Hydroxybutanoicacid+NAD+<=>2-Oxobutanoate+NADH+H+)
   2-Hydroxybutanoic acid + NAD+ ⇌ H+ + 2-Oxobutanoate + NADH  (C 00001)
   Genes: lp_0537 or lp_1101 or lp_2150
   KEGG R01000

7. R06987 (2-Oxobutanoate+CoA<=>Propanoyl-CoA+Formate)
   CoA + 2-Oxobutanoate ⇌ Formate + Propanoyl-CoA  (C 00001)
   Genes: lp_3313 or lp_2598
   KEGG R06987

Subsystem: Propanoate metabolism